One subsystem of Path2Models BMID000000142307, a genome-scale metabolic model of Bacillus licheniformis (strain DSM 13 / ATCC 14580): 1 reaction and 1 gene.
The model assigns no subsystems; reactions are grouped by the KEGG pathway of their KEGG reaction, so a group may be only a fragment of its pathway. Arrows are two-way because the pipeline did not curate directions.

1. ATP:D-glucose 6-phosphotransferase, EC 2.7.1.1, 2.7.1.2
   H(+) + beta-D-glucose 6-phosphate(2-) + ADP <-> ATP + D-glucopyranose  (intracellular)
   Genes: BLi02660

Subsystem: Butirosin and neomycin biosynthesis